Fatty acid activation in an organism or community that the file does not name
Subsystem of 163 (emmaatlls/git_repository_emma), a genome-scale metabolic model of an organism or community that the file does not name. It holds 7 reactions and 2 genes.
The model file names no subsystems; reactions are grouped by the subsystem or pathway that their identifiers have in BiGG, VMH, KEGG or MetaCyc, so a group may be only a fragment of its pathway.

1. Fatty acid  CoA ligase  hexadecanoate (FACOAL160), EC 6.2.1.3
   ATP + CoA + Hexadecanoate (n-C16:0) -> AMP + Palmitoyl-CoA (n-C16:0CoA) + Diphosphate  (cytosol)
   Genes: PLDIME_03577 or PLDIME_03578
   Rhea 30751, 30752; KEGG R01280; MetaNetX MNXR99153

2. Fatty acid  CoA ligase  hexadecenoate (FACOAL161)
   ATP + CoA + Hexadecenoate (n-C16:1) -> AMP + Hexadecenoyl-CoA (n-C16:1CoA) + Diphosphate  (cytosol)
   Genes: PLDIME_03577 or PLDIME_03578
   MetaNetX MNXR99156

3. Fatty acid  CoA ligase  octadecanoate (FACOAL180), EC 6.2.1.3
   ATP + CoA + Octadecanoate (n-C18:0) -> AMP + Diphosphate + Stearoyl-CoA (n-C18:0CoA)  (cytosol)
   Genes: PLDIME_03577 or PLDIME_03578
   Rhea 33615, 33616; MetaNetX MNXR99164

4. Fatty acid  CoA ligase  octadecenoate (FACOAL181)
   ATP + CoA + Octadecenoate (n-C18:1) -> AMP + Octadecenoyl-CoA (n-C18:1CoA) + Diphosphate  (cytosol)
   Genes: PLDIME_03577 or PLDIME_03578
   MetaNetX MNXR99168

5. Fatty-acid--CoA ligase (FACOAL1812)
   ATP + CoA + Vaccenic acid -> AMP + Diphosphate + Vaccenyl coenzyme A  (cytosol)
   Genes: PLDIME_03577 or PLDIME_03578
   MetaNetX MNXR99170

6. Linoleic acid:CoA ligase (AMP-forming) (FACOAL1821), EC 6.2.1.3
   ATP + CoA + Linoleic acid (all cis C18:2) n-6 -> AMP + Linoleic coenzyme A + Diphosphate  (cytosol)
   Genes: PLDIME_03577 or PLDIME_03578
   Rhea 33651, 33652; MetaNetX MNXR99175

7. Fatty-acid--CoA ligase (octanoate) (FACOAL80), EC 6.2.1.3
   ATP + CoA + Octanoate (n-C8:0) -> AMP + Octanoyl-CoA (n-C8:0CoA) + Diphosphate  (cytosol)
   Genes: PLDIME_03577 or PLDIME_03578
   Rhea 33631, 33632; MetaNetX MNXR99205

Genes: PLDIME_03577, PLDIME_03578